NP_bin_1_pep (JianfengLiu1/Biohydrogen_GEMs_iMeta), a genome-scale metabolic model of an organism or community that the file does not name: subsystems with one or two reactions
The model file names no subsystems; reactions are grouped by the subsystem or pathway that their identifiers have in BiGG, VMH, KEGG or MetaCyc, so a group may be only a fragment of its pathway.

Urea cycle and metabolism of amino groups
- 4-Aminobutanal + H2O + NADP+ ⇌ 4-Aminobutanoate + 2 H+ + NADPH in the cytosol. 4-Aminobutyraldehyde:NAD+ oxidoreductase (EC 1.2.1.3), no gene assigned.

Aromatic Acid Breakdown
- 4-Hydroxyphenylacetaldehyde + H2O + NAD+ ⇌ 4-Hydroxyphenylacetate + 2 H+ + NADH in the cytosol. Aldehyde dehydrogenase  4 hydroxyphenylacetaldehyde  NAD (EC 1.2.1.53), encoded by NP_bin_1_GM001129.

Other Amino Acid Metabolism
- 4 Acetamidobutanoate + H2O → 4-Aminobutanoate + Acetate in the cytosol. 4 acetamidobutyrate deacetylase (EC 3.5.1.63), no gene assigned.

Aminosugars metabolism
- N-Acetyl-D-glucosamine 6-phosphate ⇌ N-Acetyl-D-glucosamine 1-phosphate in the cytosol. Phosphoacetylglucosamine mutase (EC 5.4.2.3), no gene assigned.

Lipids
- NAD+ + Palmitoyl-CoA (n-C16:0CoA) ⇌ H+ + Trans-Hexadec-2-enoyl-CoA + NADH in the cytosol. Acyl-CoA dehydrogenase (hexadecanoyl-CoA), encoded by NP_bin_1_GM000469.
- Acetyl-CoA + 17 H+ + 6 Malonyl CoA + 12 NADPH → 6 CO2 + 7 CoA + 5 H2O + 12 NADP+ + Tetradecanoate (n-C14:0) in the cytosol. B-ketoacyl synthetase (n-C14:0) (EC 2.3.1.41), encoded by NP_bin_1_GM000381 and NP_bin_1_GM001544 and NP_bin_1_GM001723.

Riboflavin metabolism
- FMN C17H19N4O9P + H2O → Phosphate + Riboflavin C17H20N4O6 in the cytosol. Acid phosphatase (FMN) (EC 3.1.3.102, 3.1.3.2), encoded by NP_bin_1_GM000899.

Selenoamino acid metabolism
- O-Acetyl-L-serine + Selenide → Acetate + Selenocysteine in the cytosol. O3-Acetyl-L-serine acetate-lyase (adding hydrogen sulfide), cytosol (EC 2.5.1.47), no gene assigned.
- NADPH + Selenocysteine → L-Alanine + NADP+ + Selenide in the cytosol. Selenocysteine lyase (nadph), encoded by NP_bin_1_GM001740.

Alternate Carbon, Butanediol Metabolism
- R Acetoin + CoA + NAD+ → Acetaldehyde + Acetyl-CoA + H+ + NADH in the cytosol. Acetoin dehydrogenase, encoded by NP_bin_1_GM001559 or (NP_bin_1_GM001559 and NP_bin_1_GM001561).

Nucleotides and nucleic acids
- ATP + Deoxycytidine → ADP + DCMP + H+ in the cytosol. Deoxycytidine kinase (EC 2.7.1.145, 2.7.1.213, 2.7.1.74), encoded by NP_bin_1_GM000344 or NP_bin_1_GM001650.
- ATP + 2-(Formamido)-N1-(5-phospho-D-ribosyl)acetamidine → ADP + 5-amino-1-(5-phospho-D-ribosyl)imidazole + H+ + Phosphate in the cytosol. Phosphoribosylaminoimidazole synthetase (EC 6.3.3.1), encoded by NP_bin_1_GM000592.

Nucleotides
- DAMP + DATP ⇌ 2 DADP in the cytosol. Adenylate kinase (d form), encoded by NP_bin_1_GM000685.
- CMP + CTP ⇌ 2 CDP in the cytosol. Adenylate kinase, no gene assigned.

aminophosphonate metabolism
- 2-Aminoethylphosphonate + Pyruvate → Phosphonoacetaldehyde + L-Alanine + H+ in the cytosol. 2 aminoethylphosphonate pyruvate transaminase (EC 2.6.1.37), no gene assigned.

Purine metabolism (De novo)
- ATP + 2-(Formamido)-N1-(5-phospho-D-ribosyl)acetamidine → ADP + 5-amino-1-(5-phospho-D-ribosyl)imidazole + Phosphate + H+ in the cytosol. Phosphoribosylformylglycinamidine cyclo-ligase (EC 6.3.3.1), encoded by NP_bin_1_GM000592.
- 5-amino-1-(5-phospho-D-ribosyl)imidazole + ATP + CO2 + H2O → 5-amino-1-(5-phospho-D-ribosyl)imidazole-4-carboxylate + ADP + 2 H+ + Phosphate in the cytosol. Phosphoribosylaminoimidazole carboxylase  ATP dependent, encoded by NP_bin_1_GM001483.

IMP Biosynthesis
- 5-amino-1-(5-phospho-D-ribosyl)imidazole + CO2 ⇌ 5-amino-1-(5-phospho-D-ribosyl)imidazole-4-carboxylate + H+ in the cytosol. Phosphoribosylaminoimidazole carboxylase (EC 4.1.1.21), encoded by NP_bin_1_GM001483.

Lipid Metabolism
- Dihydroxyacetone phosphate + H2O → Dihydroxyacetone + Phosphate in the cytosol. Alkaline phosphatase, encoded by NP_bin_1_GM001195.

Methylglyoxal Metabolism
- Dihydroxyacetone phosphate → Methylglyoxal + Phosphate in the cytosol. Methylglyoxal synthase (EC 4.2.3.3), encoded by NP_bin_1_GM000459 (can also be spontaneous).
- H+ + Methylglyoxal + NADPH → Acetol cytosol + NADP+ in the cytosol. Aldose reductase (methylglyoxal) (EC 1.1.1.-), encoded by NP_bin_1_GM001027 or NP_bin_1_GM001478.

ARG transport
- L-Arginine [extracellular space] + Ornithine [cytosol] ⇌ L-Arginine [cytosol] + Ornithine [extracellular space]. Arginine/ornithine antiporter, no gene assigned.

Starch and sucrose metabolism
- Cellobiose + H2O ⇌ 2 D-Glucose in the cytosol. Beta-glucosidase (EC 3.2.1.21, 3.2.1.74), encoded by NP_bin_1_GM000808.
- H2O + Maltose → 2 D-Glucose in the cytosol. Alpha glucosidase (EC 3.2.1.20), encoded by NP_bin_1_GM001611.

Cell Envelope Biosynthesis, Cellulose Metabolism
- Cellobiose + H2O → 2 D-Glucose in the periplasm. Beta glucosidase  periplasmic, encoded by NP_bin_1_GM001134.

Phenylalanine, tyrosine and tryptophan biosynthesis
- 3-(4-Hydroxyphenyl)pyruvate + H+ ⇌ 4-Hydroxyphenylacetaldehyde + CO2 in the cytosol. C4HP, no gene assigned.

Carbon metabolism
- Carbon monoxide + 2 Oxidized ferredoxin + H2O ⇌ CO2 + 2 Reduced ferredoxin + 2 H+ in the cytosol. MNXR26399, no gene assigned.

Cysteine and methionine metabolism
- Hydrogen sulfide + O-Phospho-L-serine → L-Cysteine + Phosphate in the cytosol. CYST_II, no gene assigned.

Glyoxylate and dicarboxylate metabolism
- 4 Hydroxy 2 oxoglutarate ⇌ Glyoxylate + Pyruvate in the cytosol. 2-dehydro-3-deoxy-phosphogluconate aldolase (EC 4.1.3.16, 4.1.3.42), encoded by NP_bin_1_GM000130 or (NP_bin_1_GM000027 and NP_bin_1_GM001553).

Lysine biosynthesis
- 2,3-Dihydrodipicolinate + H+ + NADH → NAD+ + 2,3,4,5-Tetrahydrodipicolinate in the cytosol. Dihydrodipicolinate reductase (NADH) reversible (EC 1.3.1.26), encoded by NP_bin_1_GM001249.

Folate biosynthesis
- Dihydroneopterin → 2 Amino 4 hydroxy 6 hydroxymethyl 7 8 dihydropteridine + Glycolaldehyde in the cytosol. Dihydroneopterin aldolase, no gene assigned.

Alternate Carbon and Nitrogen source, Amines and Polyamines Metabolism
- Glycine betaine + H2O + O2 → N,N-Dimethylglycine + Formaldehyde + Hydrogen peroxide in the cytosol. Glycine betaine demethylase, no gene assigned.
- N,N-Dimethylglycine + H2O + NAD+ ⇌ Formaldehyde + H+ + NADH + Sarcosine in the cytosol. Dimethylglycine dehydrogenase, no gene assigned.

Energy Metabolism
- FADH2 + Menaquinone 8 → FAD + Menaquinol 8 in the cytosol. Menaquinone:FAD oxidoreductase, encoded by NP_bin_1_GM000373 or (NP_bin_1_GM000373 and NP_bin_1_GM000470).

Beta oxidation of unsaturated fatty acids
- CoA + FAD + H2O + NAD+ + Octadecenoyl-CoA (n-C18:1CoA) → Acetyl-CoA + FADH2 + H+ + Hexadecenoyl-CoA (n-C16:1CoA) + NADH in the cytosol. FAD_14, no gene assigned.

Iron uptake and metabolism
- Iron (Fe3+) + Pyoverdine P putida specific ⇌ Ferrypyoverdine P putida KT2440 specific in the extracellular space. Ferripyoverdine complex formation  P putida KT2440 specific, spontaneous (no gene).

One carbon pool by folate
- N1-(5-Phospho-D-ribosyl)glycinamide + H2O + 5,10-Methenyltetrahydrofolate → N2-Formyl-N1-(5-phospho-D-ribosyl)glycinamide + 2 H+ + 5,6,7,8-Tetrahydrofolate in the cytosol. FGFT_1, encoded by NP_bin_1_GM001131.
- S Aminomethyldihydrolipoylprotein CH6NS2X + 5,6,7,8-Tetrahydrofolate → Dihydrolipolprotein H2S2X + 5,10-Methylenetetrahydrofolate + Ammonium in the cytosol. Glycine cleavage complex (EC 2.1.2.10), encoded by NP_bin_1_GM000887 or NP_bin_1_GM000889.

Galactose metabolism
- Beta D-Galactose → D-Galactose in the cytosol. Aldose 1-epimerase (galactose) (EC 5.1.3.3), encoded by NP_bin_1_GM000780.

Alternate Carbon, Ascorbate and Aldarate Metabolism
- D-Galacturonate + H2O + NAD+ ⇌ D-Galactarate + 2 H+ + NADH in the cytosol. Galacturonate dehydrogenase, no gene assigned.

Glycine, serine and threonine metabolism
- Glycine + H+ + Lipoylprotein S2X → S Aminomethyldihydrolipoylprotein CH6NS2X + CO2 in the cytosol. Glycine-cleavage complex (EC 1.4.4.2), encoded by (NP_bin_1_GM000889 and NP_bin_1_GM000890) or (NP_bin_1_GM000888 and NP_bin_1_GM000889 and NP_bin_1_GM000890).
- 2-Oxobutanoate + CoA + NAD+ → CO2 + NADH + Propanoyl-CoA in the cytosol. 2-Oxobutanoate dehydrogenase, cytosolic, encoded by NP_bin_1_GM001560.

Glucan Metabolism
- Beta-1,3/1,4-glucan (Barley, n=4, Glc beta1->3,4 Glc) + 3 H2O → 4 D-Glucose in the cytosol. Glucan hydrolysis by beta-1,4- and beta-1,3 glucosidase, encoded by NP_bin_1_GM000651 or NP_bin_1_GM000808.
- Beta-1,3/1,4-glucan (Barley, n=6, Glc beta1->3,4 Glc) + 5 H2O → 6 D-Glucose in the cytosol. Glucan hydrolysis by beta-1,4- and beta-1,3 glucosidase, encoded by NP_bin_1_GM000651 or NP_bin_1_GM000808.

Putative Transporters
- 4-Aminobutanoate [cytosol] + L-Glutamate [extracellular space] ⇌ 4-Aminobutanoate [extracellular space] + L-Glutamate [cytosol]. 4-aminobutyrate/glutamate antiport, no gene assigned.

Glycerolipid metabolism
- D-Glyceraldehyde + H2O + NAD+ → (R)-Glycerate + 2 H+ + NADH in the cytosol. D-Glyceraldehyde dehydrogenase (EC 1.2.1.3), encoded by NP_bin_1_GM001129.

Glyoxylate Metabolism
- ATP + (R)-Glycerate → 3-Phospho-D-glycerate + ADP + H+ in the cytosol. Glycerate kinase (EC 2.7.1.31), no gene assigned.
- Glyoxylate + H+ + NADH → Glycolate + NAD+ in the cytosol. Glycolate dehydrogenase (NAD) (EC 1.1.1.26, 1.1.1.29, 1.1.1.79), encoded by NP_bin_1_GM001154.

Carbohydrate Metabolism
- Alpha D-glucose ⇌ D-Glucose in the cytosol. Aldose 1-epimerase (EC 5.1.3.3), encoded by NP_bin_1_GM000780.

Sulfite metabolism
- Mercaptopyruvate + Sulfite → Pyruvate + Thiosulfate in the cytosol. 3-Mercaptopyruvate:Cyanide Sulfurtransferase, no gene assigned.

Energy Production and Conversion
- Isocitrate + NADP+ ⇌ H+ + NADPH + Oxalosuccinate in the cytosol. Isocitrate:NADP+ oxidoreductase (decarboxylating), encoded by NP_bin_1_GM000523.
- H+ + Oxalosuccinate → 2-Oxoglutarate + CO2 in the cytosol. Oxalosuccinate carboxy-lyase (2-oxoglutarate-forming), encoded by NP_bin_1_GM000523.

Fatty acid elongation
- Acetyl-CoA + 20 H+ + 7 Malonyl CoA + 14 NADPH → 7 CO2 + 8 CoA + 6 H2O + Hexadecanoate (n-C16:0) + 14 NADP+ in the cytosol. B-ketoacyl synthetase (palmitate, n-C16:0) (EC 2.3.1.41, 2.3.1.85), encoded by NP_bin_1_GM000950 or (NP_bin_1_GM000381 and NP_bin_1_GM001544 and NP_bin_1_GM001723).

Carbohydrates and related molecules
- Alpha L Arabinan + 3 H2O → 3 L-Arabinose in the extracellular space. Alpha N arabinofuranosidase, encoded by NP_bin_1_GM000396.

Laminarine Metabolism
- H2O + Laminaribiose → 2 D-Glucose in the cytosol. Laminaribiase, encoded by NP_bin_1_GM000808.

Terpenoid backbone biosynthesis
- 2-C-methyl-D-erythritol 2,4-cyclodiphosphate + Reduced ferredoxin + H+ ⇌ Oxidized ferredoxin + 1-hydroxy-2-methyl-2-(E)-butenyl 4-diphosphate + H2O in the cytosol. MECDPDH4E, no gene assigned.

Oxidoreduction of electron transfer metabolites
- 4.5 H+ [cytosol] + NADH [cytosol] + Ubiquinone-8 [cytosol] → 3.5 H+ [extracellular space] + NAD+ [cytosol] + Ubiquinol-8 [cytosol]. NADH dehydrogenase (ubiquinone-8 & 3.5 protons) (EC 1.6.5.3), encoded by NP_bin_1_GM001494 and NP_bin_1_GM001495 and NP_bin_1_GM001496.

Nicotinate and nicotinamide metabolism
- H+ + Nicotinate + 5-Phospho-alpha-D-ribose 1-diphosphate ⇌ Nicotinate D-ribonucleotide + Diphosphate in the cytosol. NAPRTase (rev) (EC 2.4.2.11), encoded by NP_bin_1_GM001579.

ATP-driven transport
- ATP [cytosol] + H2O [cytosol] + Sodium [extracellular space] → ADP [cytosol] + H+ [cytosol] + Sodium [cytosol] + Phosphate [cytosol]. NAabc, encoded by NP_bin_1_GM000476.

Other
- H+ + Ammonia ⇌ Ammonium in the cytosol. Ammomnium proton dissociation, spontaneous (no gene).

Biomass and maintenance functions
- ATP + H2O → ADP + H+ + Phosphate in the cytosol. Nucleoside-triphosphatase (ATP) (EC 3.6.1.15, 3.6.1.3, 3.6.1.5, 3.6.1.8, 3.6.3.1, 3.6.3.10, 3.6.3.11, 3.6.3.12, 3.6.3.14, 3.6.3.15, 3.6.3.16, 3.6.3.17, 3.6.3.18, 3.6.3.19, 3.6.3.2, 3.6.3.20, 3.6.3.21, 3.6.3.22, 3.6.3.23, 3.6.3.24, 3.6.3.25, 3.6.3.26, 3.6.3.27, 3.6.3.28, 3.6.3.29, 3.6.3.3, 3.6.3.30, 3.6.3.31, 3.6.3.32, 3.6.3.33, 3.6.3.34, 3.6.3.35, 3.6.3.36, 3.6.3.37, 3.6.3.38, 3.6.3.39, 3.6.3.4, 3.6.3.40, 3.6.3.41, 3.6.3.42, 3.6.3.43, 3.6.3.44, 3.6.3.46, 3.6.3.47, 3.6.3.48, 3.6.3.49, 3.6.3.5, 3.6.3.50, 3.6.3.51, 3.6.3.52, 3.6.3.53, 3.6.3.54, 3.6.3.6, 3.6.3.7, 3.6.3.8, 3.6.3.9, 3.6.4.1, 3.6.4.10, 3.6.4.11, 3.6.4.12, 3.6.4.13, 3.6.4.2, 3.6.4.3, 3.6.4.4, 3.6.4.5, 3.6.4.6, 3.6.4.7, 3.6.4.8, 3.6.4.9), encoded by NP_bin_1_GM001459.
- ATP + H2O → ADP + H+ + Phosphate in the cytosol. ATP maintenance requirement (EC 3.6.1.15, 3.6.1.3, 3.6.1.5), no gene assigned.

Valine, leucine and isoleucine degradation
- 4-Methyl-2-oxopentanoate + CoA + NAD+ ⇌ CO2 + Isovaleryl-CoA + NADH in the cytosol. 2-oxoisovalerate dehydrogenase (acylating; 4-methyl-2-oxopentaoate) (EC 1.2.1.25), encoded by NP_bin_1_GM001560.
- 3-Methyl-2-oxobutanoate + CoA + NAD+ → CO2 + Isobutyryl-CoA + NADH in the cytosol. 2-oxoisovalerate dehydrogenase (acylating; 3-methyl-2-oxobutanoate) (EC 1.2.1.25), encoded by NP_bin_1_GM001560.

Vitamin B6 metabolism
- 2-Oxoglutarate + Pyridoxamine 5'-phosphate → D-Glutamate + Pyridoxal 5'-phosphate in the cytosol. P52O, no gene assigned.

Gluconeogenesis
- H+ + Lipoamide + Pyruvate → S-Acetyldihydrolipoamide + CO2 in the cytosol. Pyruvate dehydrogenase (lipoamide) (EC 1.2.4.1), no gene assigned.
- S-Acetyldihydrolipoamide + CoA ⇌ Acetyl-CoA + Dihydrolipoamide in the cytosol. Pyruvate dehydrogenase (dihydrolipoamide) reversible (EC 2.3.1.12, 2.3.1.168), no gene assigned.

TCA cycle
- Dihydrolipoamide + NAD+ → H+ + Lipoamide + NADH in the cytosol. Pyruvate dehydrogenase (dihydrolipoamide dehydrogenase) reversible (EC 1.8.1.4), encoded by NP_bin_1_GM001560.

Phosphonate and phosphate metabolism
- Phosphonoacetaldehyde + H2O + H+ + NAD+ → NADH + Phosphonoacetate in the cytosol. PHHL2, encoded by NP_bin_1_GM001129.
- H2O + Phosphonoacetate ⇌ Acetate + 3 H+ + Phosphate in the cytosol. PHHL, no gene assigned.

Amino acid metabolism: Proline and Arginine metabolism
- 2-Oxoglutarate + O2 + L-Proline → Trans 4 Hydroxy L proline + CO2 + Succinate in the cytosol. Prolyl 4-hydroxylase (EC 1.14.11.2), no gene assigned.

PHAs Metabolism
- 3-Oxohexanoyl-CoA + H+ + NADPH ⇌ (R)-Hydroxyhexanoyl-CoA + NADP+ in the cytosol. 3R  3 Hydroxyacyl CoANADP oxidoreductase (EC 1.1.1.36), no gene assigned.
- (R)-Hydroxyhexanoyl-CoA ⇌ H2O + Trans-Hex-2-enoyl-CoA in the cytosol. 3 hydroxyacyl Coa dehydratase   3R  3 hydroxyhexanoyl CoA, no gene assigned.

PEP-dependent transporter
- Phosphoenolpyruvate [cytosol] + D-Sorbitol [extracellular space] → Pyruvate [cytosol] + D-Sorbitol 6-phosphate [cytosol]. D-sorbitol transport via PEP:Pyr PTS, encoded by NP_bin_1_GM001686.

Alanine, aspartate and glutamate metabolism
- Pyruvate + L-Serine → L-Alanine + Hydroxypyruvate in the cytosol. Serine-pyruvate aminotransferase (EC 2.6.1.51), encoded by NP_bin_1_GM000273.

Thiamine metabolism
- ATP + Thiamin → AMP + H+ + Thiamine diphosphate in the cytosol. Thiamine diphosphokinase (EC 2.7.6.2), no gene assigned.

Aminosugar metabolism
- UDP-N-acetyl-D-glucosamine ⇌ UDP-N-acetyl-D-galactosamine in the cytosol. UDP-N-acetylglucosamine 4-epimerase (EC 5.1.3.2, 5.1.3.7), encoded by NP_bin_1_GM000606.

Cell Wall/Membrane/Envelope Metabolism
- N-Acetyl-D-glucosamine 1-phosphate + UTP + H+ → Diphosphate + UDP-N-acetyl-D-glucosamine in the cytosol. UDP-N-acetylglucosamine diphosphorylase, no gene assigned.

Channel-type facilitator
- Zinc [extracellular space] → Zinc [cytosol]. Cation Diffusion Facilitator (Cdf) Tcdb:2.A.4.2.3, encoded by NP_bin_1_GM001181.